A KEGG organism pathway
Organism: Sugiyamaella lignohabitans (Eukaryotes > Fungi > Ascomycetes > Dipodascomycetes)
Genes are placed on KEGG's reference pathway by orthology. The organism may not use every step.

Reaction sequence 1 (genes listed for only part of it):
1. IMP => N6-(1,2-Dicarboxyethyl)-AMP. GTP + IMP + L-Aspartate <=> GDP + Orthophosphate + N6-(1,2-Dicarboxyethyl)-AMP (R01135, EC 6.3.4.4). Catalysed by adenylosuccinate synthase: ADE12 (AWJ20_1265).
2. N6-(1,2-Dicarboxyethyl)-AMP => AMP. N6-(1,2-Dicarboxyethyl)-AMP <=> Fumarate + AMP (R01083, EC 4.3.2.2). Catalysed by adenylosuccinate lyase: ADE13 (AWJ20_2881).
3. AMP <=> ADP. ATP + AMP <=> 2 ADP (R00127, EC 2.7.4.3). Catalysed by adenylate kinase: ADK1 (AWJ20_4379); adenylate kinase: FAP7 (AWJ20_5038). Alternatively: Nucleoside triphosphate + AMP <=> NDP + ADP (R00333, EC 2.7.4.10). Catalysed by nucleoside-triphosphate--adenylate kinase: ADK2 (AWJ20_1504).
4. ADP <=> ATP. Reaction R00331. No gene is listed for this step.

Reaction sequence 2 (genes listed for only part of it):
1. ADP => dADP. dADP + Thioredoxin disulfide + H2O <=> Thioredoxin + ADP (R02017, EC 1.17.4.1). Catalysed by ribonucleoside-diphosphate reductase subunit M1: RNR1 (AWJ20_1616), RNR1 (AWJ20_3212); ribonucleoside-diphosphate reductase subunit M2: RNR2 (AWJ20_3075).
2. dADP <=> dATP. Reaction R01137. No gene is listed for this step.
3. New starting compound: GDP => dGDP. dGDP + Thioredoxin disulfide + H2O <=> GDP + Thioredoxin (R02019, EC 1.17.4.1). Catalysed by ribonucleoside-diphosphate reductase subunit M1: RNR1; ribonucleoside-diphosphate reductase subunit M2: RNR2.
4. dGDP <=> dGTP. Reaction R01857. No gene is listed for this step.
5. New starting compound: CDP => dCDP. dCDP + Thioredoxin disulfide + H2O <=> Thioredoxin + CDP (R02024, EC 1.17.4.1). Catalysed by ribonucleoside-diphosphate reductase subunit M1: RNR1; ribonucleoside-diphosphate reductase subunit M2: RNR2.
6. dCDP <=> dCTP. Reaction R02326. No gene is listed for this step.
7. New starting compound: UDP <=> dUDP. dUDP + Thioredoxin disulfide + H2O <=> Thioredoxin + UDP (R02018, EC 1.17.4.1). Catalysed by ribonucleoside-diphosphate reductase subunit M1: RNR1; ribonucleoside-diphosphate reductase subunit M2: RNR2.
8. dUDP <=> dUTP. Reaction R02331. No gene is listed for this step.

Reaction sequence 3 (genes listed for only part of it):
1. UDP <=> dUDP. Reaction R02018 (RNR1, RNR2), as in step 7 of reaction sequence 2.
2. dUDP <=> dUTP. Reaction R02331. No gene is listed for this step.
3. dUTP => dUMP. dUTP + H2O <=> dUMP + Diphosphate (R02100, EC 3.6.1.23). Catalysed by dUTP diphosphatase: DUT1 (AWJ20_1173).
4. dUMP => dTMP. dUMP + 5,10-Methylenetetrahydrofolate <=> Dihydrofolate + dTMP (R02101, EC 2.1.1.45). Catalysed by thymidylate synthase: CDC21 (AWJ20_3954).
5. dTMP => dTDP. ATP + dTMP <=> ADP + dTDP (R02094, EC 2.7.4.9). Catalysed by dTMP kinase: CDC8 (AWJ20_5271).
6. dTDP <=> dTTP. Reaction R02093. No gene is listed for this step.

Reaction sequence 4 (genes listed for only part of it):
1. AMP => IMP. AMP + H2O <=> IMP + Ammonia (R00181, EC 3.5.4.6). Catalysed by AMP deaminase: AMD1 (AWJ20_2298).
2. IMP => Inosine. Reaction R01126. No gene is listed for this step.
3. From the substrate of step 1: AMP => Adenosine. Reaction R00183. No gene is listed for this step.
4. Adenosine => Inosine. Reaction R01560. No gene is listed for this step.
5. Inosine <=> Hypoxanthine. Inosine + Orthophosphate <=> Hypoxanthine + alpha-D-Ribose 1-phosphate (R01863, EC 2.4.2.1). Catalysed by purine-nucleoside phosphorylase: PNP1 (AWJ20_978).
6. Hypoxanthine => Xanthine. Hypoxanthine + NAD+ + H2O <=> Xanthine + NADH + H+ (R01768, EC 1.17.1.4). Catalysed by xanthine dehydrogenase/oxidase: AOH2 (AWJ20_3928). Alternatively: Hypoxanthine + Oxygen + H2O <=> Xanthine + Hydrogen peroxide (R01769, EC 1.17.3.2). Catalysed by xanthine dehydrogenase/oxidase: AOH2.
7. Xanthine => Urate. Xanthine + NAD+ + H2O <=> Urate + NADH + H+ (R02103, EC 1.17.1.4). Catalysed by xanthine dehydrogenase/oxidase: AOH2. Alternatively: Xanthine + H2O + Oxygen <=> Urate + Hydrogen peroxide (R02107, EC 1.17.3.2). Catalysed by xanthine dehydrogenase/oxidase: AOH2.

Reaction sequence 5 (genes listed for only part of it):
1. IMP => Xanthosine 5'-phosphate. IMP + NAD+ + H2O <=> Xanthosine 5'-phosphate + NADH + H+ (R01130, EC 1.1.1.205). Catalysed by IMP dehydrogenase: IMD4 (AWJ20_3867).
2. Xanthosine 5'-phosphate => GMP. ATP + Xanthosine 5'-phosphate + Ammonia <=> AMP + Diphosphate + GMP (R01230, EC 6.3.5.2). Catalysed by GMP synthase (glutamine-hydrolysing): GUA1 (AWJ20_184). Alternatively: ATP + Xanthosine 5'-phosphate + L-Glutamine + H2O <=> AMP + Diphosphate + GMP + L-Glutamate (R01231, EC 6.3.5.2). Catalysed by GMP synthase (glutamine-hydrolysing): GUA1.
3. GMP <=> GDP. Reaction R00332. No gene is listed for this step.
4. GDP <=> GTP. Reaction R00330. No gene is listed for this step.

Reaction sequence 6 (genes listed for only part of it):
1. UMP <=> UDP. ATP + UMP <=> ADP + UDP (R00158, EC 2.7.4.14). Catalysed by UMP-CMP kinase: URA6 (AWJ20_460).
2. UDP <=> UTP. Reaction R00156. No gene is listed for this step.
3. UTP => CTP. ATP + UTP + Ammonia <=> ADP + Orthophosphate + CTP (R00571, EC 6.3.4.2). Catalysed by CTP synthase: URA7 (AWJ20_3840). Alternatively: ATP + UTP + L-Glutamine + H2O <=> ADP + Orthophosphate + CTP + L-Glutamate (R00573, EC 6.3.4.2). Catalysed by CTP synthase: URA7.
4. CTP <=> CDP. Reaction R00570. No gene is listed for this step.

Reaction sequence 7 (genes listed for only part of it):
1. GMP => Guanosine. Reaction R01227. No gene is listed for this step.
2. Guanosine <=> Guanine. Guanosine + Orthophosphate <=> Guanine + alpha-D-Ribose 1-phosphate (R02147, EC 2.4.2.1). Catalysed by purine-nucleoside phosphorylase: PNP1.
3. Guanine => Xanthine. Guanine + H2O <=> Xanthine + Ammonia (R01676, EC 3.5.4.3). Catalysed by guanine deaminase: GUD1 (AWJ20_3675).
4. Xanthine => Urate. Reaction R02103 (AOH2), as in step 7 of reaction sequence 4. Alternatively: Reaction R02107 (AOH2), as in step 7 of reaction sequence 4.

Further reactions:
- ADP => AMP. ADP + H2O <=> AMP + Orthophosphate (R00122, EC 3.6.1.5). Catalysed by Golgi apyrase: YND1 (AWJ20_3098), YND1 (AWJ20_650).
- Adenine <=> AMP. AMP + Diphosphate <=> Adenine + 5-Phospho-alpha-D-ribose 1-diphosphate (R00190, EC 2.4.2.7). Catalysed by adenine phosphoribosyltransferase: APT1 (AWJ20_5161).
- Adenine => Hypoxanthine. Adenine + H2O <=> Hypoxanthine + Ammonia (R01244, EC 3.5.4.2). Catalysed by adenine deaminase: AAH1 (AWJ20_4169).
- GDP => GMP. GDP + H2O <=> GMP + Orthophosphate (R00328, EC 3.6.1.5). Catalysed by Golgi apyrase: YND1.
- dGMP => Deoxyguanosine. dGMP + H2O <=> Deoxyguanosine + Orthophosphate (R01968, EC 3.1.3.89). Catalysed by 5'-deoxynucleotidase: AWJ20_1439.
- Deoxyguanosine <=> Guanine. Deoxyguanosine + Orthophosphate <=> Guanine + 2-Deoxy-D-ribose 1-phosphate (R01969, EC 2.4.2.1). Catalysed by purine-nucleoside phosphorylase: PNP1.
- CDP => CMP. CDP + H2O <=> CMP + Orthophosphate (R00514, EC 3.6.1.5). Catalysed by Golgi apyrase: YND1.
- Cytosine => Uracil. Cytosine + H2O <=> Uracil + Ammonia (R00974, EC 3.5.4.1). Catalysed by cytosine/creatinine deaminase: FCY1 (AWJ20_4105).
- Uracil => UMP. UMP + Diphosphate <=> Uracil + 5-Phospho-alpha-D-ribose 1-diphosphate (R00966, EC 2.4.2.9). Catalysed by uracil phosphoribosyltransferase: FUR1 (AWJ20_513).
- Uridine => UMP. ATP + Uridine <=> ADP + UMP (R00964, EC 2.7.1.48). Catalysed by uridine kinase: DAS2 (AWJ20_1579).
- Uridine => UMP. GTP + Uridine <=> GDP + UMP (R00968, EC 2.7.1.48). Catalysed by uridine kinase: DAS2.
- Uridine => Uracil. Uridine + H2O <=> Uracil + D-Ribose (R01080, EC 3.2.2.3). Catalysed by uridine nucleosidase: URH1 (AWJ20_4949).
- Cytidine => CMP. ATP + Cytidine <=> ADP + CMP (R00513, EC 2.7.1.48). Catalysed by uridine kinase: DAS2.
- CMP <=> CDP. ATP + CMP <=> ADP + CDP (R00512, EC 2.7.4.14). Catalysed by UMP-CMP kinase: URA6.
- Cytidine => CMP. GTP + Cytidine <=> GDP + CMP (R00517, EC 2.7.1.48). Catalysed by uridine kinase: DAS2.
- dCMP => dUMP. dCMP + H2O <=> dUMP + Ammonia (R01663, EC 3.5.4.12). Catalysed by dCMP deaminase: DCD1 (AWJ20_384).
- dUMP => dUDP. ATP + dUMP <=> ADP + dUDP (R02098, EC 2.7.4.9). Catalysed by dTMP kinase: CDC8.
- dUMP => Deoxyuridine. dUMP + H2O <=> Deoxyuridine + Orthophosphate (R02102, EC 3.1.3.89). Catalysed by 5'-deoxynucleotidase: AWJ20_1439.
- dCMP => Deoxycytidine. dCMP + H2O <=> Deoxycytidine + Orthophosphate (R01664, EC 3.1.3.89). Catalysed by 5'-deoxynucleotidase: AWJ20_1439.
- dCMP <=> dCDP. ATP + dCMP <=> ADP + dCDP (R01665, EC 2.7.4.14). Catalysed by UMP-CMP kinase: URA6.
- dTMP => Thymidine. dTMP + H2O <=> Thymidine + Orthophosphate (R01569, EC 3.1.3.89). Catalysed by 5'-deoxynucleotidase: AWJ20_1439.
- dTDP => dTMP. dTDP + H2O <=> dTMP + Orthophosphate (R02092, EC 3.6.1.5). Catalysed by Golgi apyrase: YND1.
- dTTP => dTDP. dTTP + H2O <=> dTDP + Orthophosphate (R02095, EC 3.6.1.5). Catalysed by Golgi apyrase: YND1.
- dTTP => dTMP. dTTP + H2O <=> dTMP + Diphosphate (R11323, EC 3.6.1.-). Catalysed by nucleoside triphosphate pyrophosphatase: AWJ20_1645.
- Adenosine <=> AMP. ATP + Adenosine <=> ADP + AMP (R00185, EC 2.7.1.20). Catalysed by adenosine kinase: ADO1 (AWJ20_340).
- Adenosine <=> Adenine. Adenosine + Orthophosphate <=> Adenine + alpha-D-Ribose 1-phosphate (R01561, EC 2.4.2.1). Catalysed by purine-nucleoside phosphorylase: PNP1.
- Xanthosine <=> Xanthine. Xanthosine + Orthophosphate <=> Xanthine + alpha-D-Ribose 1-phosphate (R02297, EC 2.4.2.1). Catalysed by purine-nucleoside phosphorylase: PNP1.
- ATP => ADP. ATP + H2O <=> ADP + Orthophosphate (R00086, EC 3.6.1.5). Catalysed by Golgi apyrase: YND1.
- GTP => GDP. GTP + H2O <=> GDP + Orthophosphate (R00335, EC 3.6.1.5). Catalysed by Golgi apyrase: YND1.
- UTP => UDP. UTP + H2O <=> UDP + Orthophosphate (R00159, EC 3.6.1.5). Catalysed by Golgi apyrase: YND1.
- UTP => UMP. UTP + H2O <=> UMP + Diphosphate (R00662, EC 3.6.1.-). Catalysed by nucleoside triphosphate pyrophosphatase: AWJ20_1645.
- CTP => CMP. CTP + H2O <=> CMP + Diphosphate (R00515, EC 3.6.1.-). Catalysed by nucleoside triphosphate pyrophosphatase: AWJ20_1645.
- CTP => CDP. CTP + H2O <=> CDP + Orthophosphate (R00569, EC 3.6.1.5). Catalysed by Golgi apyrase: YND1.
- 2'-Deoxyinosine 5'-phosphate => Deoxyinosine. 2'-Deoxyinosine 5'-phosphate + H2O <=> Deoxyinosine + Orthophosphate (R12958, EC 3.1.3.89). Catalysed by 5'-deoxynucleotidase: AWJ20_1439.
- Deoxyinosine <=> Hypoxanthine. Deoxyinosine + Orthophosphate <=> Hypoxanthine + 2-Deoxy-D-ribose 1-phosphate (R02748, EC 2.4.2.1). Catalysed by purine-nucleoside phosphorylase: PNP1.
- ITP => IDP. ITP + H2O <=> IDP + Orthophosphate (R00719, EC 3.6.1.5). Catalysed by Golgi apyrase: YND1.
- IDP => IMP. IDP + H2O <=> IMP + Orthophosphate (R00961, EC 3.6.1.5). Catalysed by Golgi apyrase: YND1.
- dAMP <=> dADP. ATP + dAMP <=> ADP + dADP (R01547, EC 2.7.4.3). Catalysed by adenylate kinase: ADK1; adenylate kinase: FAP7.
- dAMP => Deoxyadenosine. dAMP + H2O <=> Deoxyadenosine + Orthophosphate (R02088, EC 3.1.3.89). Catalysed by 5'-deoxynucleotidase: AWJ20_1439.
- Deoxyadenosine <=> Adenine. Deoxyadenosine + Orthophosphate <=> Adenine + 2-Deoxy-D-ribose 1-phosphate (R02557, EC 2.4.2.1). Catalysed by purine-nucleoside phosphorylase: PNP1.

Name of this pathway: Nucleotide metabolism - Sugiyamaella lignohabitans
KEGG pathway slb01232
Class: Pathway map
